One subsystem of blankName (JBiaggi/GECKO), a genome-scale metabolic model of Yarrowia lipolytica CLIB122: 3 reactions and 3 genes.

- succinic semialdehyde + H2O + NADP(+) + 0.674779 prot_Q6C0B4 => 2 H+_p+1 + NADPH + succinate in the cytoplasm. succinate-semialdehyde dehydrogenase (NADP), encoded by YALI0F26191g.
- H+_p+1 + L-glutamate + 0.286032 prot_Q6C2F2 => gamma-aminobutyrate + CO2 in the cytoplasm. glutamate decarboxylase, encoded by YALI0F08415g.
- gamma-aminobutyrate + 2-oxoglutarate + 1.59381 prot_Q6C5G6 => succinic semialdehyde + L-glutamate in the cytoplasm. 4-aminobutyrate transaminase, encoded by YALI0E18238g.

Genes: YALI0F26191g, YALI0F08415g, YALI0E18238g

Subsystem: Butanoate metabolism